One subsystem of 1236608.7 (emmamglass/PATHGENN), a genome-scale metabolic model of Moraxella catarrhalis BBH18: 22 reactions and 16 genes.
The model file names no subsystems; reactions are grouped by the subsystem or pathway that their identifiers have in BiGG, VMH, KEGG or MetaCyc, so a group may be only a fragment of its pathway.
The model names genes by KEGG entries, such as lagg:B0E33_10030. These are probably homologs, not this organism's own genes.

1. 4-Guanidinobutanamide amidohydrolase, EC 3.5.1.4
   4-Guanidinobutanamide + H2O => 4-Guanidinobutanoate + NH3  (cytosol)
   Genes: lagg:B0E33_10030 or vei:Veis_0353

2. 2-N-acetyl-L-ornithine:2-oxoglutarate 5-aminotransferase, EC 2.6.1.11
   N-Acetylornithine + 2-Oxoglutarate <=> 2-Acetamido-5-oxopentanoate + L-Glutamate  (cytosol)
   Genes: mboi:DQF64_06755

3. Amino-Acid N-Acetyltransferase, EC 2.3.1.1
   Acetyl-CoA + L-Glutamate => N-Acetyl-L-glutamate + CoA + H+  (cytosol)
   Genes: mct:MCR_0115 or cmb:CSW64_07230

4. ACETYLGLUTKIN-RXN, EC 2.7.2.8
   ATP + N-Acetyl-L-glutamate <=> ADP + n-acetylglutamyl-phosphate  (cytosol)
   Genes: mct:MCR_1269

5. N-Acetyl-G-Glutamyl-Phosphate Reductase, Irreversible, Mitochondrial, EC 1.2.1.38
   n-acetylglutamyl-phosphate + NADPH + H+ <=> NADP + Phosphate + 2-Acetamido-5-oxopentanoate  (cytosol)
   Genes: azi:AzCIB_0934

6. L-Glutamate 5-semialdehyde:NAD+ oxidoreductase, EC 1.2.1.88, 1.5.1.12
   L-Glutamate5-semialdehyde + H2O + NAD <=> NADH + L-Glutamate + 2 H+  (cytosol)
   Genes: mct:MCR_0915

7. L-Ornithine:2-oxo-acid aminotransferase, EC 2.6.1.13
   2-Oxoglutarate + Ornithine <=> L-Glutamate + L-Glutamate5-semialdehyde  (cytosol)
   Genes: mct:MCR_1881

8. ARGINASE-RXN, EC 3.5.3.1
   H2O + L-Arginine <=> Ornithine + Urea  (cytosol)
   Genes: mct:MCR_1882

9. Carbamoyl-phosphate:L-ornithine carbamoyltransferase, EC 2.1.3.3
   Ornithine + Carbamoylphosphate => Citrulline + Phosphate + H+  (cytosol)
   Genes: mct:MCR_0861

10. Ornithine Decarboxylase, EC 4.1.1.17
   Ornithine + H+ => CO2 + Putrescine  (cytosol)
   Genes: mct:MCR_0011

11. Carboxyspermidine:Nadp+ Oxidoreductase, EC 1.5.1.-, 1.5.1.43
   NADPH + H+ + Putrescine + L-Aspartate4-semialdehyde <=> (2S)-2-amino-5-[(3-aminopropyl)amino]pentanoate + H2O + NADP  (cytosol)
   Genes: mvs:MVIS_2445

12. carboxyspermidine carboxy-lyase (spermidine-forming), EC 4.1.1.-, 4.1.1.96
   (2S)-2-amino-5-[(3-aminopropyl)amino]pentanoate + H+ => CO2 + Spermidine  (cytosol)
   Genes: mct:MCR_0902

13. 1-pyrroline-5-carboxylate reductase, EC 1.5.1.2
   L-Proline + NADP <=> 1-Pyrroline-5-carboxylate + NADPH + 2 H+  (cytosol)
   Genes: mct:MCR_1610

14. 1-pyrroline-5-carboxylate reductase, EC 1.5.1.2
   NAD + L-Proline <=> NADH + 2 H+ + 1-Pyrroline-5-carboxylate  (cytosol)
   Genes: mct:MCR_1610

15. HPROa, EC 1.5.1.2
   trans-4-Hydroxy-L-proline + NAD <=> 3-Hydroxy-L-1-pyrroline-5-carboxylate + NADH + 2 H+  (cytosol)
   Genes: mct:MCR_1610

16. L-hydroxyproline dehydrogenase (NADP), EC 1.5.1.2
   NADP + trans-4-Hydroxy-L-proline <=> NADPH + 2 H+ + 3-Hydroxy-L-1-pyrroline-5-carboxylate  (cytosol)
   Genes: mct:MCR_1610

17. L-erythro-4-Hydroxyglutamate:NAD+ oxidoreductase, EC 1.5.1.12, 1.5.99.8
   4-Hydroxy-L-glutamate + NADH + 2 H+ <=> L-4-Hydroxyglutamatesemialdehyde + H2O + NAD  (cytosol)
   Genes: mct:MCR_0915

18. N4-Acetylaminobutanal:NAD+ oxidoreductase, EC 1.2.1.3
   N4-Acetylaminobutanal + H2O + NAD <=> 4-Acetamidobutanoate + NADH + 2 H+  (cytosol)
   Genes: sld:T261_0279

19. 4-Aminobutyraldehyde:NAD+ oxidoreductase, EC 1.2.1.3
   4-Aminobutanal + H2O + NADP <=> GABA + NADPH + 2 H+  (cytosol)
   Genes: sld:T261_0279

20. 1-pyrroline dehydrogenase, EC 1.2.1.-, 1.2.1.19, 1.2.1.3
   H2O + NAD + 4-Aminobutanal <=> NADH + 2 H+ + GABA  (cytosol)
   Genes: sld:T261_0279

21. Carboxynorspermidine:Nadp+ Oxidoreductase, EC 1.5.1.-, 1.5.1.43
   NADPH + H+ + L-Aspartate4-semialdehyde + 1,3-Propanediamine <=> (2S)-2-amino-4-[(3-aminopropyl)amino]butanoate + H2O + NADP  (cytosol)
   Genes: mvs:MVIS_2445

22. carboxynorspermidine carboxy-lyase (norspermidine-forming), EC 4.1.1.-, 4.1.1.96
   (2S)-2-amino-4-[(3-aminopropyl)amino]butanoate + H+ => Bis(3-aminopropyl)amine + CO2  (cytosol)
   Genes: mct:MCR_0902

Subsystem: Arginine and proline metabolism